A KEGG organism pathway
Organism: Klebsiella michiganensis RC10 (Prokaryotes > Bacteria > Enterobacteria > Klebsiella)
Derived from the reference map by orthology, which does not show that the pathway is active here.

[Reactions]
  L-Glutamate => L-Glutamyl 5-phosphate. ATP + L-Glutamate <=> ADP + L-Glutamyl 5-phosphate (R00239, EC 2.7.2.11). Catalysed by glutamate 5-kinase: VW41_04175.
  L-Glutamyl 5-phosphate => L-Glutamate 5-semialdehyde. L-Glutamate 5-semialdehyde + Orthophosphate + NADP+ <=> L-Glutamyl 5-phosphate + NADPH + H+ (R03313, EC 1.2.1.41). Catalysed by glutamate-5-semialdehyde dehydrogenase: VW41_04180.

Name of this pathway: Carbapenem biosynthesis - Klebsiella michiganensis RC10
KEGG pathway kmi00332
Class: Metabolism > Biosynthesis of other secondary metabolites
